One subsystem of 626523.3 (emmamglass/ProbioticsAndWomensHealth), a genome-scale metabolic model of Shuttleworthella satelles DSM 14600: 4 reactions and 2 genes.
The model file names no subsystems; reactions are grouped by the subsystem or pathway that their identifiers have in BiGG, VMH, KEGG or MetaCyc, so a group may be only a fragment of its pathway.
Identifiers like hcs:FF32_02025 are KEGG genes, often of other species, which seem to stand in for this genome's matching genes.

- Aldophosphamide + GSH <-> 4-Glutathionyl cyclophosphamide + H2O in the cytosol. 4-Glutathionyl Cyclophosphamide Hydrolase (EC 2.5.1.18), encoded by hcs:FF32_02025.
- 2-Phenyl-1,3-propanediol monocarbamate + NAD <-> 3-Carbamoyl-2-phenylpropionaldehyde + NADH + H+ in the cytosol. 2-phenyl-1,3-propanediol monocarbamate:NAD+ oxidoreductase (EC 1.1.1.1), encoded by fsu:Fisuc_1458.
- 4-Hydroxy-5-phenyltetrahydro-1,3-oxazin-2-one + NAD -> 5-Phenyl-1,3-oxazinane-2,4-dione + NADH + H+ in the cytosol. 4-hydroxy-5-phenyltetrahydro-1,3-oxazin-2-one:NAD+ oxidoreductase (EC 1.1.1.1), encoded by fsu:Fisuc_1458.
- NADH + H+ + Aldophosphamide <-> Alcophosphamide + NAD in the cytosol. alcophosphamide:NAD+ oxidoreductase (EC 1.1.1.1), encoded by fsu:Fisuc_1458.

Genes: hcs:FF32_02025, fsu:Fisuc_1458

Subsystem: Drug metabolism - cytochrome P450